A KEGG organism pathway
Organism: Salmonella enterica subsp. enterica serovar Paratyphi C (Prokaryotes > Bacteria > Enterobacteria > Salmonella)
Projected from a reference pathway through KEGG orthologs, so not all of it need apply to this organism.

Reaction sequence 1 (genes listed for only part of it):
1) L-Aspartate => 4-Phospho-L-aspartate. ATP + L-Aspartate <=> ADP + 4-Phospho-L-aspartate (R00480, EC 2.7.2.4). Catalysed by aspartate kinase: lysC (SPC_4281); bifunctional aspartokinase / homoserine dehydrogenase 1: thrA (SPC_0002); bifunctional aspartokinase / homoserine dehydrogenase 2: metL (SPC_4210).
2) 4-Phospho-L-aspartate => L-Aspartate 4-semialdehyde. L-Aspartate 4-semialdehyde + Orthophosphate + NADP+ <=> 4-Phospho-L-aspartate + NADPH + H+ (R02291, EC 1.2.1.11). Catalysed by aspartate-semialdehyde dehydrogenase: asd (SPC_3608).
3) L-Aspartate 4-semialdehyde <=> L-Homoserine. L-Homoserine + NAD+ <=> L-Aspartate 4-semialdehyde + NADH + H+ (R01773, EC 1.1.1.3). Catalysed by bifunctional aspartokinase / homoserine dehydrogenase 1: thrA; bifunctional aspartokinase / homoserine dehydrogenase 2: metL. Alternatively: L-Homoserine + NADP+ <=> L-Aspartate 4-semialdehyde + NADPH + H+ (R01775, EC 1.1.1.3). Catalysed by bifunctional aspartokinase / homoserine dehydrogenase 1: thrA; bifunctional aspartokinase / homoserine dehydrogenase 2: metL.
4) L-Homoserine <=> O-Succinyl-L-homoserine. Succinyl-CoA + L-Homoserine <=> CoA + O-Succinyl-L-homoserine (R01777, EC 2.3.1.46). Catalysed by homoserine O-succinyltransferase/O-acetyltransferase: metA (SPC_4242).
5) O-Succinyl-L-homoserine => L-Cystathionine. O-Succinyl-L-homoserine + L-Cysteine <=> L-Cystathionine + Succinate (R03260, EC 2.5.1.48). Catalysed by cystathionine gamma-synthase: metB (SPC_4209).
6) From the product of step 3: L-Homoserine => O-Phospho-L-homoserine. ATP + L-Homoserine <=> ADP + O-Phospho-L-homoserine (R01771, EC 2.7.1.39). Catalysed by homoserine kinase: thrB (SPC_0003).
7) O-Phospho-L-homoserine => L-Cystathionine. Reaction R13363. No gene is listed for this step.
8) L-Cystathionine => L-Homocysteine. L-Cystathionine + H2O <=> L-Homocysteine + Ammonia + Pyruvate (R01286, EC 4.4.1.13). Catalysed by cysteine-S-conjugate beta-lyase: metC (SPC_3232); cysteine-S-conjugate beta-lyase: SPC_2181, malY (SPC_2267).
9) L-Homocysteine => L-Methionine. 5-Methyltetrahydrofolate + L-Homocysteine <=> Tetrahydrofolate + L-Methionine (R00946, EC 2.1.1.13). Catalysed by 5-methyltetrahydrofolate--homocysteine methyltransferase: metH (SPC_4248). Alternatively: 5-Methyltetrahydropteroyltri-L-glutamate + L-Homocysteine <=> Tetrahydropteroyltri-L-glutamate + L-Methionine (R04405, EC 2.1.1.14). Catalysed by 5-methyltetrahydropteroyltriglutamate--homocysteine methyltransferase: metE (SPC_4072).

Reaction sequence 2:
1) L-Serine <=> O-Acetyl-L-serine. L-Serine + Acetyl-CoA <=> O-Acetyl-L-serine + CoA (R00586, EC 2.3.1.30). Catalysed by serine O-acetyltransferase: cysE (SPC_3781).
2) O-Acetyl-L-serine + Hydrogen sulfide => L-Cysteine. O-Acetyl-L-serine + Hydrogen sulfide <=> L-Cysteine + Acetate (R00897, EC 2.5.1.47). Catalysed by cysteine synthase: cysK (SPC_1230), SPC_0472.

Reaction sequence 3 (genes listed for only part of it):
1) L-Methionine => S-Adenosyl-L-methionine. Orthophosphate + Diphosphate + S-Adenosyl-L-methionine <=> ATP + L-Methionine + H2O (R00177, EC 2.5.1.6). Catalysed by S-adenosylmethionine synthetase: metK (SPC_3155).
2) S-Adenosyl-L-methionine => S-Adenosyl-L-homocysteine. Reaction R10404. No gene is listed for this step.
3) S-Adenosyl-L-homocysteine => S-Ribosyl-L-homocysteine. S-Adenosyl-L-homocysteine + H2O <=> S-Ribosyl-L-homocysteine + Adenine (R00194, EC 3.2.2.9). Catalysed by adenosylhomocysteine nucleosidase: mtn (SPC_0223).
4) S-Ribosyl-L-homocysteine => L-Homocysteine. S-Ribosyl-L-homocysteine <=> (S)-4,5-Dihydroxypentane-2,3-dione + L-Homocysteine (R01291, EC 4.4.1.21). Catalysed by S-ribosylhomocysteine lyase: luxS (SPC_2863).
5) L-Homocysteine => L-Cystathionine. Reaction R10305. No gene is listed for this step.
6) L-Cystathionine <=> L-Cysteine. Reaction R01001. No gene is listed for this step.

Further reactions:
  S-Adenosyl-L-methionine => S-Adenosylmethioninamine. S-Adenosyl-L-methionine + H+ <=> S-Adenosylmethioninamine + CO2 (R00178, EC 4.1.1.50). Catalysed by S-adenosylmethionine decarboxylase: speD (SPC_0178).
  S-Adenosylmethioninamine => 5'-Methylthioadenosine. S-Adenosylmethioninamine + Putrescine <=> 5'-Methylthioadenosine + Spermidine (R01920, EC 2.5.1.16). Catalysed by spermidine synthase: speE (SPC_0179).
  5'-Methylthioadenosine => 5-Methylthio-D-ribose. 5'-Methylthioadenosine + H2O <=> Adenine + 5-Methylthio-D-ribose (R01401, EC 3.2.2.9). Catalysed by adenosylhomocysteine nucleosidase: mtn.
  5'-Methylthioadenosine => S-Methyl-5-thio-D-ribose 1-phosphate. 5'-Methylthioadenosine + Orthophosphate <=> Adenine + S-Methyl-5-thio-D-ribose 1-phosphate (R01402, EC 2.4.2.28). Catalysed by purine-nucleoside/S-methyl-5'-thioadenosine phosphorylase / adenosine deaminase: yfiH (SPC_2771).
  4-Methylthio-2-oxobutanoic acid => L-Methionine. 4-Methylthio-2-oxobutanoic acid + L-Glutamate <=> L-Methionine + 2-Oxoglutarate (R07396, EC 2.6.1.57). Catalysed by aromatic-amino-acid transaminase: tyrB (SPC_4309).
  S-Adenosyl-L-methionine => S-Adenosyl-L-homocysteine. S-Adenosyl-L-methionine + DNA cytosine <=> S-Adenosyl-L-homocysteine + 5-Methylcytosine in DNA (R04858, EC 2.1.1.37). Catalysed by DNA (cytosine-5)-methyltransferase 1: dcm (SPC_1723).
  L-Homoserine => O-Acetyl-L-homoserine. Acetyl-CoA + L-Homoserine <=> CoA + O-Acetyl-L-homoserine (R01776, EC 2.3.1.31). Catalysed by homoserine O-succinyltransferase/O-acetyltransferase: metA.
  O-Acetyl-L-homoserine => L-Homocysteine. O-Acetyl-L-homoserine + Thiosulfate + Thioredoxin + H+ <=> L-Homocysteine + Sulfite + Thioredoxin disulfide + Acetate (R02026). Catalysed by cystathionine gamma-synthase: metB.
  O-Acetyl-L-homoserine => L-Cystathionine. O-Acetyl-L-homoserine + L-Cysteine <=> L-Cystathionine + Acetate (R03217, EC 2.5.1.48). Catalysed by cystathionine gamma-synthase: metB.
  O-Succinyl-L-homoserine => 2-Oxobutanoate. O-Succinyl-L-homoserine + H2O <=> 2-Oxobutanoate + Succinate + Ammonia (R00999, EC 2.5.1.48). Catalysed by cystathionine gamma-synthase: metB.
  2-Oxobutanoate <=> (S)-2-Aminobutanoate. (S)-2-Aminobutanoate + 2-Oxoglutarate <=> 2-Oxobutanoate + L-Glutamate (R10991, EC 2.6.1.42). Catalysed by branched-chain amino acid aminotransferase: ilvE (SPC_4016).
  (S)-2-Aminobutanoate => gamma-L-Glutamyl-L-2-aminobutyrate. ATP + L-Glutamate + (S)-2-Aminobutanoate <=> ADP + Orthophosphate + gamma-L-Glutamyl-L-2-aminobutyrate (R10993, EC 6.3.2.2). Catalysed by glutamate---cysteine ligase: gshA (SPC_2864).
  O-Succinyl-L-homoserine => L-Homocysteine. O-Succinyl-L-homoserine + Hydrogen sulfide <=> L-Homocysteine + Succinate (R01288, EC 2.5.1.48). Catalysed by cystathionine gamma-synthase: metB.
  L-Cysteine <=> Pyruvate. L-Cysteine + H2O <=> Hydrogen sulfide + Pyruvate + Ammonia (R00782, EC 4.4.1.13, 4.4.1.28). Catalysed by cysteine-S-conjugate beta-lyase: metC; cysteine-S-conjugate beta-lyase: SPC_2181, malY; L-cysteine desulfidase: SPC_0472.
  3-Sulfino-L-alanine => 3-Sulfinylpyruvate. 3-Sulfino-L-alanine + 2-Oxoglutarate <=> 3-Sulfinylpyruvate + L-Glutamate (R02619, EC 2.6.1.1). Catalysed by aspartate aminotransferase: aspC (SPC_0999).
  Mercaptopyruvate => Pyruvate. Mercaptopyruvate + Thioredoxin <=> Hydrogen sulfide + Pyruvate + Thioredoxin disulfide (R03105, EC 2.8.1.2). Catalysed by thiosulfate/3-mercaptopyruvate sulfurtransferase: sseA (SPC_1121).
  L-Cysteine <=> Mercaptopyruvate. L-Cysteine + 2-Oxoglutarate <=> Mercaptopyruvate + Glutamate (R00896, EC 2.6.1.1). Catalysed by aspartate aminotransferase: aspC.
  L-Cysteate <=> 3-Sulfopyruvate. L-Cysteate + 2-Oxoglutarate <=> 3-Sulfopyruvate + L-Glutamate (R02433, EC 2.6.1.1). Catalysed by aspartate aminotransferase: aspC.
  L-Cysteine <=> D-Cysteine (R00903, EC 5.1.1.10). Catalysed by amino-acid racemase: ygeA (SPC_3073).
  D-Cysteine => Pyruvate. D-Cysteine + H2O <=> Hydrogen sulfide + Ammonia + Pyruvate (R01874, EC 4.4.1.15). Catalysed by D-cysteine desulfhydrase: yedO (SPC_1761).
  L-Cystine => Thiocysteine. L-Cystine + H2O <=> Pyruvate + Ammonia + Thiocysteine (R02408, EC 4.4.1.13). Catalysed by cysteine-S-conjugate beta-lyase: metC; cysteine-S-conjugate beta-lyase: SPC_2181, malY.
  L-Serine => Dehydroalanine. L-Serine <=> Dehydroalanine + H2O (R00590, EC 4.3.1.17). Catalysed by L-serine dehydratase: sdhL (SPC_1506), sdaA (SPC_1903), sdaB (SPC_3028), tdcG (SPC_3316).
  O-Phospho-L-serine <=> 3-Phosphonooxypyruvate. O-Phospho-L-serine + 2-Oxoglutarate <=> 3-Phosphonooxypyruvate + L-Glutamate (R04173, EC 2.6.1.52). Catalysed by phosphoserine aminotransferase: serC (SPC_0976).
  3-Phosphonooxypyruvate <=> 3-Phospho-D-glycerate. 3-Phospho-D-glycerate + NAD+ <=> 3-Phosphonooxypyruvate + NADH + H+ (R01513, EC 1.1.1.95). Catalysed by D-3-phosphoglycerate dehydrogenase / 2-oxoglutarate reductase: serA (SPC_3123).
  O-Phospho-L-serine => L-Cysteine. O-Phospho-L-serine + Hydrogen sulfide <=> L-Cysteine + Orthophosphate (R07274, EC 2.5.1.47). Catalysed by cysteine synthase: cysK, SPC_0472.
  O-Acetyl-L-serine => S-Sulfo-L-cysteine. O-Acetyl-L-serine + Thiosulfate <=> S-Sulfo-L-cysteine + Acetate (R03132, EC 2.5.1.144). Catalysed by S-sulfo-L-cysteine synthase (O-acetyl-L-serine-dependent): cysM (SPC_1218).
  L-Methionine S-oxide => L-Methionine. L-Methionine + Thioredoxin disulfide + H2O <=> L-Methionine S-oxide + Thioredoxin (R02025, EC 1.8.4.14). Catalysed by L-methionine (R)-S-oxide reductase: SPC_1882.
  (2R)-3-Sulfolactate <=> 3-Sulfopyruvate. (2R)-3-Sulfolactate + NAD+ <=> 3-Sulfopyruvate + NADH + H+ (R07136, EC 1.1.1.37). Catalysed by malate dehydrogenase: mdh (SPC_3429).

Name of this pathway: Cysteine and methionine metabolism - Salmonella enterica subsp. enterica serovar Paratyphi C
KEGG pathway sei00270
Class: Metabolism > Amino acid metabolism

Modules complete in this genome:
  Cysteine biosynthesis, serine => cysteine (M00021)
  Methionine biosynthesis, aspartate => homoserine => methionine (M00017)
